AAA028E20 (joshamilton/Hamilton_acI_2017), a genome-scale metabolic model of an organism or community that the file does not name: subsystems with one or two reactions
The model file names no subsystems; reactions are grouped by the subsystem or pathway that their identifiers have in BiGG, VMH, KEGG or MetaCyc, so a group may be only a fragment of its pathway.

Lysine degradation
1. Butanoyl-CoA:(acceptor) 2,3-oxidoreductase (rxn00868_c), EC 1.3.1.44, 1.3.8.1
   Crotonyl-CoA => Butyryl-CoA  (cytosol)
   Genes: AAA028E20_CDS_1366

Phenylalanine metabolism
1. L-Phenylalanine carboxy-lyase (rxn00497_c), EC 4.1.1.28, 4.1.1.53
   L-Phenylalanine => Phenethylamine  (cytosol)
   Genes: AAA028E20_CDS_1767
2. (S)-3-hydroxyacyl-CoA:NAD+ oxidoreductase (rxn04750_c), EC 1.1.1.157, 1.1.1.35
   (3S)-3-Hydroxyadipyl-CoA <=> 3-Oxoadipyl-CoA  (cytosol)
   Genes: unknown gene and AAA028E20_CDS_1740

Streptomycin biosynthesis
1. 1D-myo-Inositol 3-phosphate phosphahydrolase (rxn00883_c), EC 3.1.3.25
   Inositol 3-phosphate => L-Inositol  (cytosol)
   Genes: AAA028E20_CDS_1103

Thiamine metabolism
1. 1-Deoxy-D-xylulose-5-phosphate pyruvate-lyase (carboxylating) (rxn03909_c), EC 2.2.1.7
   Pyruvate + Glyceraldehyde3-phosphate => 1-deoxy-D-xylulose5-phosphate  (cytosol)
   Genes: AAA028E20_CDS_1739
2. ATP:thiamin-phosphate phosphotransferase (rxn00438_c), EC 2.7.4.16
   Thiamine phosphate <=> TPP  (cytosol)
   Genes: AAA028E20_CDS_1792

Methane metabolism
1. ATP:D-fructose-6-phosphate 1-phosphotransferase (rxn00545_c), EC 2.7.1.11
   D-fructose-6-phosphate <=> D-fructose-1,6-bisphosphate  (cytosol)
   Genes: AAA028E20_CDS_1115
2. D-Fructose-1,6-bisphosphate D-glyceraldehyde-3-phosphate-lyase (rxn00786_c), EC 4.1.2.13
   D-fructose-1,6-bisphosphate <=> Glycerone-phosphate + Glyceraldehyde3-phosphate  (cytosol)
   Genes: AAA028E20_CDS_915

Alanine, aspartate and glutamate metabolism
1. L-Glutamine:D-fructose-6-phosphate aminotransferase (hexose (rxn00555_c), EC 2.6.1.16
   D-fructose-6-phosphate <=> D-Glucosamine phosphate  (cytosol)
   Genes: AAA028E20_CDS_1708 or AAA028E20_CDS_1536
2. L-Aspartate:2-oxoglutarate aminotransferase (rxn00260_c), EC 2.6.1.1
   L-Aspartate <=> Oxaloacetate  (cytosol)
   Genes: AAA028E20_CDS_1425

superpathway of chorismate metabolism
1. GTP 7,8-8,9-dihydrolase (rxn00299_c), EC 3.5.4.16
   GTP => Formate + 7,8-Dihydroneopterin 3'-triphosphate  (cytosol)
   Genes: AAA028E20_CDS_1519

D-Alanine metabolism
1. L-Alanine racemase (rxn00283_c), EC 5.1.1.1
   L-Alanine <=> D-Alanine  (cytosol)
   Genes: AAA028E20_CDS_1710
2. D-AlanineD-Alanine ligase (ADP-forming) (rxn00851_c), EC 6.3.2.4
   2 D-Alanine => Ala-Ala  (cytosol)
   Genes: AAA028E20_CDS_1794

Inositol phosphate metabolism
1. myo-Inositol 4-phosphate phosphahydrolase (rxn00882_c), EC 3.1.3.25
   Inositol 4-phosphate => L-Inositol  (cytosol)
   Genes: AAA028E20_CDS_1103
2. myo-Inositol 1-phosphate phosphahydrolase (rxn00881_c), EC 3.1.3.25
   Inositol 1-phosphate => L-Inositol  (cytosol)
   Genes: AAA028E20_CDS_1103

Butanoate metabolism
1. Acetoacetate:CoA ligase (AMP-forming) (rxn00988_c), EC 6.2.1.16
   Acetoacetate => Acetoacetyl-CoA  (cytosol)
   Genes: AAA028E20_CDS_935

ophiobolin F biosynthesis
1. GGTT (rxn05287_c), EC 2.5.1.81
   Isopentenyldiphosphate + Geranylgeranyl diphosphate => pendp  (cytosol)
   Genes: AAA028E20_CDS_1471

Glutathione metabolism
1. membrane alanyl aminopeptidase (rxn00650_c), EC 3.4.11.1, 3.4.11.2, 3.4.11.23
   Cys-Gly <=> Glycine + L-Cysteine  (cytosol)
   Genes: AAA028E20_CDS_1385

Nicotinate and nicotinamide metabolism
1. Nicotinate D-ribonucleotide phosphohydrolase (rxn02400_c), EC 3.1.3.5
   Nicotinate ribonucleotide => Nicotinate D-ribonucleoside  (cytosol)
   Genes: AAA028E20_CDS_1674
2. Nicotinamide ribonucleotide phosphohydrolase (rxn01670_c), EC 3.1.3.5
   Nicotinamide ribonucleotide => N-Ribosylnicotinamide  (cytosol)
   Genes: AAA028E20_CDS_1674

Tyrosine metabolism
1. L-Tyrosine carboxy-lyase (rxn00529_c), EC 4.1.1.25, 4.1.1.28
   L-Tyrosine => Tyramine  (cytosol)
   Genes: AAA028E20_CDS_1767

sedoheptulose bisphosphate bypass
1. ATP:Sedoheptulose 7-phosphate 1-phosphotransferase (rxn01343_c), EC 2.7.1.11
   Sedoheptulose7-phosphate <=> Sedoheptulose 1,7-bisphosphate  (cytosol)
   Genes: AAA028E20_CDS_1115

Tryptophan metabolism
1. L-Tryptophan decarboxy-lyase (rxn00484_c), EC 4.1.1.105, 4.1.1.28
   L-Tryptophan => Tryptamine  (cytosol)
   Genes: AAA028E20_CDS_1767
2. L-tryptophan:oxygen 2,3-oxidoreductase (decyclizing) (rxn00478_c), EC 1.13.11.11, 1.13.11.52
   L-Tryptophan => N-Formylkynurenine  (cytosol)
   Genes: AAA028E20_CDS_1699

Synthesis and degradation of ketone bodies
1. 3 Hydroxybutanoate NAD oxidoreductase (rxn00992_c), EC 1.1.1.30
   (R)-3-Hydroxybutanoate <=> Acetoacetate  (cytosol)
   Genes: AAA028E20_CDS_928

Carbon fixation in photosynthetic organisms
1. Sedoheptulose 1,7-bisphosphate D-glyceraldehyde-3-phosphate-lyase (rxn01334_c), EC 4.1.2.-, 4.1.2.13
   Sedoheptulose 1,7-bisphosphate <=> Glycerone-phosphate + D-Erythrose4-phosphate  (cytosol)
   Genes: AAA028E20_CDS_915

superpathway of histidine, purine, and pyrimidine biosynthesis
1. dihydoorotic acid dehydrogenase (quinone8) (rxn08335_c), EC 1.3.3.1, 1.3.5.2
   S-Dihydroorotate => Orotate  (cytosol)
   Genes: AAA028E20_CDS_1216 and AAA028E20_CDS_295

Starch and sucrose metabolism
1. ATP:alpha-D-glucose-1-phosphate adenyltransferase (rxn00695_c), EC 2.7.7.27
   ATP + Glucose-1-phosphate <=> ADPglucose  (cytosol)
   Genes: AAA028E20_CDS_1113 and unknown gene
2. alpha-D-Glucoside glucohydrolase (rxn00022_c), EC 3.2.1.20
   Maltose => 2 D-Glucose  (cytosol)
   Genes: AAA028E20_CDS_827 or AAA028E20_CDS_1754

Glycerolipid metabolism
1. D-Glyceraldehyde:NAD+ oxidoreductase (rxn01286_c), EC 1.2.1.3
   D-Glyceraldehyde => Glycerate  (cytosol)
   Genes: AAA028E20_CDS_1021

aerobic respiration I (cytochrome c)
1. succinate dehydrogenase (irreversible) (rxn09272_c), EC 1.3.5.1, 1.3.99.1
   Succinate <=> Fumarate  (cytosol)
   Genes: (AAA028E20_CDS_1668 and AAA028E20_CDS_1667) or AAA028E20_CDS_1667

enterobacterial common antigen biosynthesis
1. UDP-N-acetylglucosamine:undecaprenylphosphate N-acetylglucosamine -1-phosphate transferase (rxn08040_c), EC 2.7.8.33
   UDP-N-acetylglucosamine + Undecaprenylphosphate <=> UMP + Undecaprenyl diphospho N-acetyl-glucosamine  (cytosol)
   Genes: AAA028E20_CDS_1544 or AAA028E20_CDS_1037

Carbon fixation pathways in prokaryotes
1. Succinate:(acceptor) oxidoreductase (rxn00288_c), EC 1.3.99.1
   Fumarate => Succinate  (cytosol)
   Genes: AAA028E20_CDS_1668 and unknown gene and AAA028E20_CDS_1667

acetoin degradation
1. Acetoin dehydrogenase (rxn09953_c), EC 2.3.1.190
   ACTN <=> Acetaldehyde  (cytosol)
   Genes: unknown gene and AAA028E20_CDS_1807 and unknown genes